Arginine and proline metabolism in Bacillus massilioanorexius AP8
Subsystem of EMBL GEMs Bacillus massilioanorexius AP8, a genome-scale metabolic model of Bacillus massilioanorexius AP8. It holds 26 reactions and 30 genes.
The model file names no subsystems; reactions are grouped by the subsystem or pathway that their identifiers have in BiGG, VMH, KEGG or MetaCyc, so a group may be only a fragment of its pathway.

- N2-Acetyl-L-ornithine + 2-Oxoglutarate <=> N-Acetyl-L-glutamate 5-semialdehyde + L-Glutamate in the cytosol. Acetylornithine transaminase (EC 2.6.1.11), encoded by WP_019240472.1.
- N-Acetyl-L-glutamate 5-semialdehyde + NADP+ + Phosphate <=> N-Acetyl-L-glutamyl 5-phosphate + H+ + NADPH in the cytosol. N-acetyl-g-glutamyl-phosphate reductase (EC 1.2.1.38), encoded by WP_019240469.1.
- Acetyl-CoA + L-Glutamate => N-Acetyl-L-glutamate + CoA + H+ in the cytosol. N-acetylglutamate synthase (EC 2.3.1.1), encoded by WP_034293270.1.
- N-Acetyl-L-glutamate + ATP => N-Acetyl-L-glutamyl 5-phosphate + ADP in the cytosol. Acetylglutamate kinase (EC 2.7.2.8), encoded by WP_019240471.1.
- S-Adenosyl-L-methionine + H+ => S-Adenosylmethioninamine + CO2 in the cytosol. Adenosylmethionine decarboxylase (EC 4.1.1.50), encoded by WP_019244097.1.
- S-Adenosylmethioninamine + Putrescine => 5-Methylthioadenosine + H+ + Spermidine in the cytosol. Spermidine synthase (EC 2.5.1.16), encoded by WP_019244099.1.
- 5-Methylthioadenosine + H2O => 5-Methylthio-D-ribose + Adenine in the cytosol. Methylthioadenosine nucleosidase (EC 3.2.2.9), encoded by WP_019242682.1 or WP_019243556.1.
- H2O + L-Prolinylglycine => Glycine + L-Proline in the cytosol. Aminopeptidase (pro-gly), encoded by WP_019241379.1 or WP_019243774.1.
- FAD + L-Proline => 1-Pyrroline-5-carboxylate + FADH2 + H+ in the cytosol. Proline dehydrogenase (EC 1.5.99.8), encoded by WP_019240750.1.
- 1-Pyrroline-5-carboxylate + 2 H2O + NAD+ => L-Glutamate + H+ + NADH in the cytosol. 1-pyrroline-5-carboxylate dehydrogenase (EC 1.5.1.12), encoded by WP_019243549.1.
- 1-Pyrroline-5-carboxylate + 2 H+ + NADPH => NADP+ + L-Proline in the cytosol. Pyrroline-5-carboxylate reductase (EC 1.5.1.2), encoded by WP_019242142.1 or WP_019242666.1.
- 2 ATP + L-Glutamine + H2O + Bicarbonate => 2 ADP + Carbamoyl phosphate + L-Glutamate + 2 H+ + Phosphate in the cytosol. Carbamoyl-phosphate synthase (glutamine-hydrolysing) (EC 6.3.5.5), encoded by WP_019242376.1 and WP_019242377.1.
- Carbamoyl phosphate + Ornithine <=> L-Citrulline + H+ + Phosphate in the cytosol. Ornithine carbamoyltransferase (EC 2.1.3.3), encoded by WP_019244269.1.
- L-Aspartate + ATP + L-Citrulline => AMP + N(omega)-(L-Arginino)succinate + H+ + Diphosphate in the cytosol. Argininosuccinate synthase (EC 6.3.4.5), encoded by WP_019242907.1.
- N(omega)-(L-Arginino)succinate <=> L-Arginine + Fumarate in the cytosol. Argininosuccinate lyase (EC 4.3.2.1), encoded by WP_019242906.1 or WP_081591263.1.
- L-Arginine + H+ => Agmatine + CO2 in the cytosol. Arginine decarboxylase (EC 4.1.1.19), encoded by WP_019244098.1.
- Agmatine + H2O => Putrescine + Urea in the cytosol. Agmatinase (EC 3.5.3.11), encoded by WP_019244100.1.
- 2-Oxoglutarate + Putrescine => 4-Aminobutanal + L-Glutamate in the cytosol. Putrescine Transaminase (EC 2.6.1.82), no gene assigned.
- 4-Aminobutanal + H2O + NAD+ => 4-Aminobutanoate + 2 H+ + NADH in the cytosol. Aminobutyraldehyde dehydrogenase (EC 1.2.1.3), encoded by WP_019240968.1 or WP_019242128.1 or WP_019244200.1.
- 4-Aminobutanoate + 2-Oxoglutarate => L-Glutamate + Succinic semialdehyde in the cytosol. 4-aminobutyrate transaminase (EC 2.6.1.19), encoded by WP_019241866.1.
- H2O + NAD+ + Succinic semialdehyde => 2 H+ + NADH + Succinate in the cytosol. Succinate-semialdehyde dehydrogenase (NAD) (EC 1.2.1.24), encoded by WP_019241302.1 or WP_051024172.1.
- H2O + NADP+ + Succinic semialdehyde => 2 H+ + NADPH + Succinate in the cytosol. Succinate-semialdehyde dehydrogenase (NADP) (EC 1.2.1.79), encoded by WP_019241302.1 or WP_051024172.1.
- Ornithine => Ammonium + L-Proline in the cytosol. Ornithine cyclodeaminase (EC 4.3.1.12), encoded by WP_019240641.1.
- H+ + Ornithine => CO2 + Putrescine in the cytosol. Ornithine Decarboxylase (EC 4.1.1.17), encoded by WP_019244098.1.
- 2-Oxoglutarate + Ornithine => L-Glutamate + L-Glutamate 5-semialdehyde in the cytosol. Ornithine transaminase (EC 2.6.1.13), encoded by WP_019243546.1.
- L-Glutamate 5-semialdehyde => 1-Pyrroline-5-carboxylate + H+ + H2O in the cytosol. L-glutamate 5-semialdehyde dehydratase (spontaneous), spontaneous (no gene).

Genes: WP_019241866.1, WP_019240968.1, WP_019242128.1, WP_019244200.1, WP_019240471.1, WP_034293270.1, WP_019240472.1, WP_019244097.1, WP_019244100.1, WP_019240469.1, WP_019241379.1, WP_019243774.1, WP_019244098.1, WP_019242906.1, WP_081591263.1, WP_019242907.1, WP_019242376.1, WP_019242377.1, WP_019242682.1, WP_019243556.1, WP_019244269.1, WP_019240641.1, WP_019243546.1, WP_019243549.1, WP_019242142.1, WP_019242666.1, WP_019240750.1, WP_019244099.1, WP_019241302.1, WP_051024172.1